# Metabolic pathways - Staphylococcus agnetis (part 4 of 6)
KEGG pathway sagq01100
Organism: Staphylococcus agnetis (Prokaryotes > Bacteria > Bacilli > Staphylococcus)
The steps and any description are KEGG's general ones. This genome's genes are matched to them by orthology.

Assimilatory nitrate reduction, nitrate => ammonia (module M00531, partly present):
2) Nitrite <=> Ammonia. Ammonia + 3 NAD+ + 2 H2O <=> Nitrite + 3 NADH + 3 H+ (R00787, EC 1.7.1.4). Catalysed by nitrite reductase [NAD(P)H] small subunit: nirD (EP23_07685); nitrite reductase [NAD(P)H] large subunit: EP23_07690. Alternatively: Ammonia + 3 NADP+ + 2 H2O <=> Nitrite + 3 NADPH + 3 H+ (R00789, EC 1.7.1.4). Catalysed by nitrite reductase [NAD(P)H] small subunit: nirD; nitrite reductase [NAD(P)H] large subunit: EP23_07690.

Acylglycerol degradation (module M00098, partly present):
1) Triacylglycerol <=> 1,2-Diacyl-sn-glycerol. Triacylglycerol + H2O <=> 1,2-Diacyl-sn-glycerol + Fatty acid (R02250, EC 3.1.1.3). Catalysed by triacylglycerol lipase: EP23_08250.
2) 1,2-Diacyl-sn-glycerol <=> 1-Acylglycerol. 1,2-Diacyl-sn-glycerol + H2O <=> 1-Acylglycerol + Fatty acid (R02687, EC 3.1.1.3). Catalysed by triacylglycerol lipase: EP23_08250.
3) 1-Acylglycerol <=> Glycerol. Reaction R01351. No gene is listed for this step.

Staphylopine biosynthesis, L-histidine => staphylopine (module M00949, partly present):
1) L-Histidine <=> D-Histidine (R12313, EC 5.1.1.24). Catalysed by histidine racemase: cntK (EP23_10510).
2) D-Histidine <=> (2S)-2-Amino-4-{[(1R)-1-carboxy-2-(1H-imidazol-4-yl)ethyl]amino}butanoate. Reaction R12341. No gene is listed for this step.
3) (2S)-2-Amino-4-{[(1R)-1-carboxy-2-(1H-imidazol-4-yl)ethyl]amino}butanoate <=> Staphylopine. Staphylopine + NADP+ + H2O <=> (2S)-2-Amino-4-{[(1R)-1-carboxy-2-(1H-imidazol-4-yl)ethyl]amino}butanoate + Pyruvate + NADPH + H+ (R12237, EC 1.5.1.52). Catalysed by staphylopine/pseudopaline/yersinopine dehydrogenase: EP23_10520.

Further reactions:
  (S)-3-Hydroxyhexadecanoyl-CoA <=> 3-Oxopalmitoyl-CoA. (S)-3-Hydroxyhexadecanoyl-CoA + NAD+ <=> 3-Oxopalmitoyl-CoA + NADH + H+ (R04737, EC 1.1.1.35). Catalysed by 3-hydroxyacyl-CoA dehydrogenase: EP23_08995.
  3-Oxopalmitoyl-CoA <=> Tetradecanoyl-CoA + Acetyl-CoA. Tetradecanoyl-CoA + Acetyl-CoA <=> CoA + 3-Oxopalmitoyl-CoA (R03991, EC 2.3.1.16). Catalysed by acetyl-CoA acyltransferase: EP23_09000.
  (S)-3-Hydroxytetradecanoyl-CoA <=> 3-Oxotetradecanoyl-CoA. (S)-3-Hydroxytetradecanoyl-CoA + NAD+ <=> 3-Oxotetradecanoyl-CoA + NADH (R04739, EC 1.1.1.35). Catalysed by 3-hydroxyacyl-CoA dehydrogenase: EP23_08995.
  3-Oxotetradecanoyl-CoA <=> Lauroyl-CoA + Acetyl-CoA. Lauroyl-CoA + Acetyl-CoA <=> CoA + 3-Oxotetradecanoyl-CoA (R03858, EC 2.3.1.16). Catalysed by acetyl-CoA acyltransferase: EP23_09000.
  (S)-3-Hydroxydodecanoyl-CoA <=> 3-Oxododecanoyl-CoA. (S)-3-Hydroxydodecanoyl-CoA + NAD+ <=> 3-Oxododecanoyl-CoA + NADH + H+ (R04741, EC 1.1.1.35). Catalysed by 3-hydroxyacyl-CoA dehydrogenase: EP23_08995.
  3-Oxododecanoyl-CoA <=> Decanoyl-CoA + Acetyl-CoA. Decanoyl-CoA + Acetyl-CoA <=> CoA + 3-Oxododecanoyl-CoA (R04742, EC 2.3.1.16). Catalysed by acetyl-CoA acyltransferase: EP23_09000.
  (S)-Hydroxydecanoyl-CoA <=> 3-Oxodecanoyl-CoA. (S)-Hydroxydecanoyl-CoA + NAD+ <=> 3-Oxodecanoyl-CoA + NADH + H+ (R04743, EC 1.1.1.35). Catalysed by 3-hydroxyacyl-CoA dehydrogenase: EP23_08995.
  3-Oxodecanoyl-CoA <=> Octanoyl-CoA + Acetyl-CoA. Octanoyl-CoA + Acetyl-CoA <=> CoA + 3-Oxodecanoyl-CoA (R03778, EC 2.3.1.16). Catalysed by acetyl-CoA acyltransferase: EP23_09000.
  (S)-3-Hydroxyoctanoyl-CoA <=> 3-Oxooctanoyl-CoA. (S)-3-Hydroxyoctanoyl-CoA + NAD+ <=> 3-Oxooctanoyl-CoA + NADH + H+ (R04745, EC 1.1.1.35). Catalysed by 3-hydroxyacyl-CoA dehydrogenase: EP23_08995.
  3-Oxooctanoyl-CoA <=> Hexanoyl-CoA + Acetyl-CoA. Hexanoyl-CoA + Acetyl-CoA <=> CoA + 3-Oxooctanoyl-CoA (R04747, EC 2.3.1.16). Catalysed by acetyl-CoA acyltransferase: EP23_09000.
  (S)-Hydroxyhexanoyl-CoA <=> 3-Oxohexanoyl-CoA. (S)-Hydroxyhexanoyl-CoA + NAD+ <=> 3-Oxohexanoyl-CoA + NADH + H+ (R04748, EC 1.1.1.35). Catalysed by 3-hydroxyacyl-CoA dehydrogenase: EP23_08995.
  3-Oxohexanoyl-CoA <=> Butanoyl-CoA + Acetyl-CoA. Acetyl-CoA + Butanoyl-CoA <=> CoA + 3-Oxohexanoyl-CoA (R01177, EC 2.3.1.16, 2.3.1.9). Catalysed by acetyl-CoA C-acetyltransferase: EP23_11380; acetyl-CoA acyltransferase: EP23_09000.
  (S)-3-Hydroxybutanoyl-CoA <=> Acetoacetyl-CoA. (S)-3-Hydroxybutanoyl-CoA + NAD+ <=> Acetoacetyl-CoA + NADH + H+ (R01975, EC 1.1.1.35). Catalysed by 3-hydroxyacyl-CoA dehydrogenase: EP23_08995.
  Acetoacetyl-CoA <=> Acetyl-CoA. 2 Acetyl-CoA <=> CoA + Acetoacetyl-CoA (R00238, EC 2.3.1.16, 2.3.1.9). Catalysed by acetyl-CoA C-acetyltransferase: EP23_11380; acetyl-CoA acyltransferase: EP23_09000.
  Propenoyl-CoA <=> Propanoyl-CoA. Propanoyl-CoA + NADP+ <=> Propenoyl-CoA + NADPH + H+ (R00919, EC 1.3.1.-). Catalysed by acrylyl-CoA reductase (NADPH): EP23_07545.
  Catechol <=> 2-Hydroxymuconate semialdehyde. Catechol + Oxygen <=> 2-Hydroxymuconate semialdehyde (R00816, EC 1.13.11.2). Catalysed by catechol 2,3-dioxygenase: EP23_00120.
  2-Hydroxymuconate <=> gamma-Oxalocrotonate (R03966, EC 5.3.2.6). Catalysed by 4-oxalocrotonate tautomerase: EP23_02855.
  4-Methylcatechol <=> 2-Hydroxy-5-methyl-cis,cis-muconic semialdehyde. 4-Methylcatechol + Oxygen <=> 2-Hydroxy-5-methyl-cis,cis-muconic semialdehyde (R05295, EC 1.13.11.2). Catalysed by catechol 2,3-dioxygenase: EP23_00120.
  2-Hydroxy-5-methyl-cis,cis-muconate <=> 2-Oxo-5-methyl-cis-muconate (R05389, EC 5.3.2.6). Catalysed by 4-oxalocrotonate tautomerase: EP23_02855.
  3-Oxo-OPC8-CoA <=> OPC6-CoA. OPC6-CoA + Acetyl-CoA <=> CoA + 3-Oxo-OPC8-CoA (R07891, EC 2.3.1.16). Catalysed by acetyl-CoA acyltransferase: EP23_09000.
  3-Oxo-OPC6-CoA <=> OPC4-CoA. OPC4-CoA + Acetyl-CoA <=> CoA + 3-Oxo-OPC6-CoA (R07895, EC 2.3.1.16). Catalysed by acetyl-CoA acyltransferase: EP23_09000.
  3-Oxo-OPC4-CoA <=> (+)-7-Isojasmonic acid CoA. (+)-7-Isojasmonic acid CoA + Acetyl-CoA <=> CoA + 3-Oxo-OPC4-CoA (R07899, EC 2.3.1.16). Catalysed by acetyl-CoA acyltransferase: EP23_09000.
  2-Oxoglutarate <=> L-Glutamate. L-Glutamate + NADP+ + H2O <=> 2-Oxoglutarate + Ammonia + NADPH + H+ (R00248, EC 1.4.1.13). Catalysed by glutamate synthase (NADPH) large chain: gltB (EP23_10770); glutamate synthase (NADPH) small chain: EP23_10775.
  D-Erythrose 4-phosphate + Glycerone phosphate <=> Sedoheptulose 1,7-bisphosphate. Sedoheptulose 1,7-bisphosphate <=> Glycerone phosphate + D-Erythrose 4-phosphate (R01829, EC 4.1.2.13). Catalysed by fructose-bisphosphate aldolase, class I: EP23_08790; fructose-bisphosphate aldolase, class II: EP23_06415.
  5'-Methylthioadenosine <=> 5-Methylthio-D-ribose. 5'-Methylthioadenosine + H2O <=> Adenine + 5-Methylthio-D-ribose (R01401, EC 3.2.2.9). Catalysed by adenosylhomocysteine nucleosidase: EP23_03860.
  5'-Methylthioadenosine <=> S-Methyl-5-thio-D-ribose 1-phosphate. 5'-Methylthioadenosine + Orthophosphate <=> Adenine + S-Methyl-5-thio-D-ribose 1-phosphate (R01402, EC 2.4.2.28). Catalysed by purine-nucleoside/S-methyl-5'-thioadenosine phosphorylase / adenosine deaminase: pgeF (EP23_01935).
  5-Oxopentanoate <=> Glutarate. 5-Oxopentanoate + NAD+ + H2O <=> Glutarate + NADH + H+ (R02401, EC 1.2.1.20). Catalysed by succinate-semialdehyde dehydrogenase / glutarate-semialdehyde dehydrogenase: EP23_08360, EP23_08880.
  Glutaryl-CoA <=> Crotonoyl-CoA. Glutaryl-CoA + Electron-transferring flavoprotein <=> Crotonoyl-CoA + Reduced electron-transferring flavoprotein + CO2 (R02488, EC 1.3.8.6). Catalysed by glutaryl-CoA dehydrogenase: EP23_08990.
  Hydroxypyruvate <=> D-Glycerate. D-Glycerate + NAD+ <=> Hydroxypyruvate + NADH + H+ (R01388, EC 1.1.1.26). Catalysed by glyoxylate reductase: EP23_00360.
  D-Glycerate <=> 2-Phospho-D-glycerate. D-Glycerate + ATP <=> 2-Phospho-D-glycerate + ADP (R08572, EC 2.7.1.165). Catalysed by glycerate 2-kinase: EP23_07815, EP23_10280, EP23_12115.
  2-Phosphoglycolate <=> Glycolate. 2-Phosphoglycolate + H2O <=> Glycolate + Orthophosphate (R01334, EC 3.1.3.18). Catalysed by phosphoglycolate phosphatase: EP23_11300.
  Glycolate + Oxygen <=> Glyoxylate + Hydrogen peroxide (R00475, EC 1.1.3.15). Catalysed by glycolate dehydrogenase FAD-linked subunit: EP23_07870; glycolate dehydrogenase iron-sulfur subunit: EP23_07865.
  Uridine <=> alpha-D-Ribose 1-phosphate. Uridine + Orthophosphate <=> Uracil + alpha-D-Ribose 1-phosphate (R01876, EC 2.4.2.2). Catalysed by pyrimidine-nucleoside phosphorylase: EP23_06480.
  Guanosine <=> alpha-D-Ribose 1-phosphate. Guanosine + Orthophosphate <=> Guanine + alpha-D-Ribose 1-phosphate (R02147, EC 2.4.2.1). Catalysed by purine-nucleoside phosphorylase: deoD (EP23_06485), deoD (EP23_09480); purine-nucleoside/S-methyl-5'-thioadenosine phosphorylase / adenosine deaminase: pgeF.
  2-Methoxy-6-all-trans-polyprenyl-1,4-benzoquinol <=> 5-Methoxy-2-methyl-3-(all-trans-polyprenyl)benzene-1,4-diol. S-Adenosyl-L-methionine + 2-Methoxy-6-all-trans-polyprenyl-1,4-benzoquinol <=> S-Adenosyl-L-homocysteine + 5-Methoxy-2-methyl-3-(all-trans-polyprenyl)benzene-1,4-diol (R09737, EC 2.1.1.201). Catalysed by demethylmenaquinone methyltransferase / 2-methoxy-6-polyprenyl-1,4-benzoquinol methylase: EP23_03240.
  N-Succinyl-LL-2,6-diaminoheptanedioate <=> LL-2,6-Diaminoheptanedioate. N-Succinyl-LL-2,6-diaminoheptanedioate + H2O <=> Succinate + LL-2,6-Diaminoheptanedioate (R02734, EC 3.5.1.18). Catalysed by succinyl-diaminopimelate desuccinylase: pepV (EP23_04525), EP23_08645, EP23_08885.
  3-Oxoadipyl-CoA <=> Succinyl-CoA. Succinyl-CoA + Acetyl-CoA <=> CoA + 3-Oxoadipyl-CoA (R00829, EC 2.3.1.16). Catalysed by acetyl-CoA acyltransferase: EP23_09000.
  L-Formylkynurenine <=> L-Kynurenine. L-Formylkynurenine + H2O <=> Formate + L-Kynurenine (R01959, EC 3.5.1.9). Catalysed by arylformamidase: EP23_08075.
  Nicotinate D-ribonucleotide <=> Deamino-NAD+. ATP + Nicotinate D-ribonucleotide <=> Diphosphate + Deamino-NAD+ (R03005, EC 2.7.7.18). Catalysed by nicotinate-nucleotide adenylyltransferase: nadD (EP23_03835).
  Deamino-NAD+ <=> NAD+. ATP + Deamino-NAD+ + Ammonia <=> AMP + Diphosphate + NAD+ (R00189, EC 6.3.1.5). Catalysed by NAD+ synthase: nadE (EP23_05725).
  L-Leucine <=> 4-Methyl-2-oxopentanoate. L-Leucine + 2-Oxoglutarate <=> 4-Methyl-2-oxopentanoate + L-Glutamate (R01090, EC 2.6.1.42). Catalysed by branched-chain amino acid aminotransferase: EP23_11280.
  4-Methyl-2-oxopentanoate + Thiamin diphosphate <=> 3-Methyl-1-hydroxybutyl-ThPP + CO2 (R07601, EC 1.2.4.4). Catalysed by 2-oxoisovalerate dehydrogenase E1 component subunit alpha: EP23_03415; 2-oxoisovalerate dehydrogenase E1 component subunit beta: EP23_03410.
  3-Methyl-1-hydroxybutyl-ThPP + Enzyme N6-(lipoyl)lysine <=> [Dihydrolipoyllysine-residue (2-methylpropanoyl)transferase] S-(3-methylbutanoyl)dihydrolipoyllysine + Thiamin diphosphate (R07602, EC 1.2.4.4). Catalysed by 2-oxoisovalerate dehydrogenase E1 component subunit alpha: EP23_03415; 2-oxoisovalerate dehydrogenase E1 component subunit beta: EP23_03410.
  [Dihydrolipoyllysine-residue (2-methylpropanoyl)transferase] S-(3-methylbutanoyl)dihydrolipoyllysine <=> 3-Methylbutanoyl-CoA + Enzyme N6-(dihydrolipoyl)lysine. 3-Methylbutanoyl-CoA + Enzyme N6-(dihydrolipoyl)lysine <=> CoA + [Dihydrolipoyllysine-residue (2-methylpropanoyl)transferase] S-(3-methylbutanoyl)dihydrolipoyllysine (R04097, EC 2.3.1.168). Catalysed by 2-oxoisovalerate dehydrogenase E2 component (dihydrolipoyl transacylase): EP23_03405.
  D-Fructose 6-phosphate <=> D-Mannose 6-phosphate. D-Mannose 6-phosphate <=> D-Fructose 6-phosphate (R00772, EC 5.3.1.8). Catalysed by mannose-6-phosphate isomerase: manA (EP23_06510).
  Anthraniloyl-CoA <=> 2-Methylquinolin-4-ol. Anthraniloyl-CoA + 2 Malonyl-CoA <=> 2-Methylquinolin-4-ol + 3 CO2 + 3 CoA (R12049, EC 2.3.1.-). Catalysed by acyl carrier protein: EP23_02165.
  Indoleglycerol phosphate <=> Indole. Indoleglycerol phosphate <=> Indole + D-Glyceraldehyde 3-phosphate (R02340, EC 4.2.1.20). Catalysed by tryptophan synthase alpha chain: EP23_07890; tryptophan synthase beta chain: trpB.
  Nitric oxide <=> Nitrous oxide. 2 Nitric oxide + 2 Ferrocytochrome c + 2 H+ <=> Nitrous oxide + 2 Ferricytochrome c + H2O (R00294, EC 1.7.2.5). Catalysed by nitric oxide reductase subunit B: EP23_07875.
  Acetate <=> Acetyl-CoA. ATP + Acetate + CoA <=> AMP + Diphosphate + Acetyl-CoA (R00235, EC 6.2.1.1). Catalysed by acetyl-CoA synthetase: acsA (EP23_04435), EP23_09230.
  5,10-Methylenetetrahydrofolate <=> 5-Methyltetrahydrofolate. 5-Methyltetrahydrofolate + NAD+ <=> 5,10-Methylenetetrahydrofolate + NADH + H+ (R07168, EC 1.5.1.54). Catalysed by methionine synthase / methylenetetrahydrofolate reductase (NADH): EP23_10200.
  Adenosine <=> Inosine. Adenosine + H2O <=> Inosine + Ammonia (R01560, EC 3.5.4.4). Catalysed by purine-nucleoside/S-methyl-5'-thioadenosine phosphorylase / adenosine deaminase: pgeF.
  Inosine <=> Hypoxanthine. Inosine + Orthophosphate <=> Hypoxanthine + alpha-D-Ribose 1-phosphate (R01863, EC 2.4.2.1). Catalysed by purine-nucleoside phosphorylase: deoD; purine-nucleoside/S-methyl-5'-thioadenosine phosphorylase / adenosine deaminase: pgeF.
  Thiamin monophosphate <=> Thiamine. Thiamin monophosphate + H2O <=> Thiamine + Orthophosphate (R02135, EC 3.1.3.1, 3.1.3.100). Catalysed by alkaline phosphatase: EP23_08500, EP23_08505; ribosome biogenesis GTPase / thiamine phosphate phosphatase: rsgA (EP23_02100).
  Thiamine <=> Thiamin diphosphate. ATP + Thiamine <=> AMP + Thiamin diphosphate (R00619, EC 2.7.6.2). Catalysed by thiamine pyrophosphokinase: EP23_02110.
  UDP-N-acetyl-alpha-D-glucosamine <=> UDP-2-acetamido-4-dehydro-2,6-dideoxyglucose. UDP-N-acetyl-alpha-D-glucosamine <=> UDP-2-acetamido-4-dehydro-2,6-dideoxyglucose + H2O (R10266, EC 4.2.1.135). Catalysed by UDP-N-acetylglucosamine 4,6-dehydratase: EP23_08000.
  2-trans,6-trans-Farnesal <=> Farnesoic acid. 2-trans,6-trans-Farnesal + NAD+ + H2O <=> Farnesoic acid + NADH + H+ (R08146, EC 1.2.1.3). Catalysed by aldehyde dehydrogenase (NAD+): EP23_06400, EP23_07730.
  L-Threonine <=> 2-Oxobutanoate. L-Threonine <=> 2-Oxobutanoate + Ammonia (R00996, EC 4.3.1.19). Catalysed by threonine dehydratase: ilvA (EP23_06095).
  Pimelate <=> Pimeloyl-CoA. ATP + Pimelate + CoA <=> AMP + Diphosphate + Pimeloyl-CoA (R03209, EC 6.2.1.14). Catalysed by 6-carboxyhexanoate--CoA ligase: EP23_09060.
  7,8-Dihydroneopterin 3'-triphosphate <=> 6-Pyruvoyltetrahydropterin. 7,8-Dihydroneopterin 3'-triphosphate <=> 6-Pyruvoyltetrahydropterin + Triphosphate (R04286, EC 4.2.3.12). Catalysed by 6-pyruvoyltetrahydropterin/6-carboxytetrahydropterin synthase: EP23_07880, queD.
  Ammonia <=> L-Glutamine. ATP + L-Glutamate + Ammonia <=> ADP + Orthophosphate + L-Glutamine (R00253, EC 6.3.1.2). Catalysed by glutamine synthetase: glnA (EP23_02595), EP23_08875.
  (2R)-3-Sulfolactate <=> 3-Sulfopyruvate. (2R)-3-Sulfolactate + NAD+ <=> 3-Sulfopyruvate + NADH + H+ (R07136, EC 1.1.1.37). Catalysed by malate dehydrogenase: mdh.
  L-Arginine <=> L-Ornithine + Urea. L-Arginine + H2O <=> L-Ornithine + Urea (R00551, EC 3.5.3.1). Catalysed by arginase: rocF (EP23_06555).
  3-Oxopropanoate <=> Acetyl-CoA. 3-Oxopropanoate + CoA + NAD+ <=> Acetyl-CoA + CO2 + NADH + H+ (R00705, EC 1.2.1.18, 1.2.1.27). Catalysed by malonate-semialdehyde dehydrogenase (acetylating) / methylmalonate-semialdehyde dehydrogenase: EP23_08700.
  3-Oxopropanoate <=> Acetyl-CoA. 3-Oxopropanoate + CoA + NADP+ <=> Acetyl-CoA + CO2 + NADPH + H+ (R00706, EC 1.2.1.18). Catalysed by malonate-semialdehyde dehydrogenase (acetylating) / methylmalonate-semialdehyde dehydrogenase: EP23_08700.
  O-Phospho-L-homoserine <=> L-Threonine. O-Phospho-L-homoserine + H2O <=> L-Threonine + Orthophosphate (R01466, EC 4.2.3.1). Catalysed by threonine synthase: EP23_02670.
  Ascorbate <=> L-Ascorbate 6-phosphate. Protein N(pi)-phospho-L-histidine + Ascorbate <=> Protein histidine + L-Ascorbate 6-phosphate (R07671, EC 2.7.1.194). Catalysed by ascorbate PTS system EIIA or EIIAB component: EP23_08845; ascorbate PTS system EIIB component: EP23_08840; ascorbate PTS system EIIC component: EP23_08835.
  L-Serine <=> Pyruvate. L-Serine <=> Pyruvate + Ammonia (R00220, EC 4.3.1.17, 4.3.1.19). Catalysed by L-serine dehydratase: sdaAB (EP23_02130), sdaAA (EP23_02135), sdaAB (EP23_07740), sdaAA (EP23_07745); threonine dehydratase: ilvA.
  3-Aminopropanal <=> beta-Alanine. 3-Aminopropanal + NAD+ + H2O <=> beta-Alanine + NADH + H+ (R00904, EC 1.2.1.3). Catalysed by aldehyde dehydrogenase (NAD+): EP23_06400, EP23_07730.
  8-Amino-7-(carboxyamino)nonanoate <=> Dethiobiotin. 8-Amino-7-(carboxyamino)nonanoate + ATP <=> Dethiobiotin + ADP + Orthophosphate (R12934, EC 6.3.3.3). Catalysed by dethiobiotin synthetase: bioD.
  Decaprenol phosphate + UDP-N-acetyl-D-glucosamine <=> GlcNAc-pyrophosphoryldecaprenol. UDP-N-acetyl-D-glucosamine + Decaprenol phosphate <=> UMP + GlcNAc-pyrophosphoryldecaprenol (R12075, EC 2.7.8.35). Catalysed by UDP-GlcNAc:undecaprenyl-phosphate/decaprenyl-phosphate GlcNAc-1-phosphate transferase: EP23_12150.
  1D-myo-Inositol 3-phosphate <=> myo-Inositol. 1D-myo-Inositol 3-phosphate + H2O <=> myo-Inositol + Orthophosphate (R01187, EC 3.1.3.25). Catalysed by myo-inositol-1(or 4)-monophosphatase: EP23_01640, EP23_07250.
  N4-Acetylaminobutanal <=> 4-Acetamidobutanoate. N4-Acetylaminobutanal + NAD+ + H2O <=> 4-Acetamidobutanoate + NADH + H+ (R05050, EC 1.2.1.3). Catalysed by aldehyde dehydrogenase (NAD+): EP23_06400, EP23_07730.
  D-Galactose <=> alpha-D-Galactose (R10619, EC 5.1.3.3). Catalysed by aldose 1-epimerase: EP23_07395.
  1-Acyl-sn-glycerol 3-phosphate <=> Phosphatidate. Phosphatidate + CoA <=> 1-Acyl-sn-glycerol 3-phosphate + Acyl-CoA (R02241, EC 2.3.1.51). Catalysed by 1-acyl-sn-glycerol-3-phosphate acyltransferase: EP23_04410.
  [Lipoyl-carrier protein E2]-N6-octanoyl-L-lysine <=> Enzyme N6-(dihydrolipoyl)lysine. [Lipoyl-carrier protein E2]-N6-octanoyl-L-lysine + [Fe-S] cluster scaffold protein carrying a [4Fe-4S]2+ cluster + 2 S-Adenosyl-L-methionine + 2 Reduced [2Fe-2S] ferredoxin + 8 H+ <=> Enzyme N6-(dihydrolipoyl)lysine + [Fe-S] cluster scaffold protein + 2 Hydrogen sulfide + 4 Fe2+ + 2 L-Methionine + 2 5'-Deoxyadenosine + 2 Oxidized [2Fe-2S] ferredoxin (R12423, EC 2.8.1.8). Catalysed by lipoyl synthase: lipA.
  2,5-Dioxopentanoate <=> 2-Oxoglutarate. 2,5-Dioxopentanoate + NADP+ + H2O <=> 2-Oxoglutarate + NADPH + H+ (R00264, EC 1.2.1.3). Catalysed by aldehyde dehydrogenase (NAD+): EP23_06400, EP23_07730.
  3-Phospho-D-glycerate <=> 3-Phosphonooxypyruvate. 3-Phospho-D-glycerate + NAD+ <=> 3-Phosphonooxypyruvate + NADH + H+ (R01513, EC 1.1.1.95). Catalysed by D-3-phosphoglycerate dehydrogenase / 2-oxoglutarate reductase: EP23_04400.
  Succinate semialdehyde <=> Succinate. Succinate semialdehyde + NAD+ + H2O <=> Succinate + NADH + H+ (R00713, EC 1.2.1.16). Catalysed by succinate-semialdehyde dehydrogenase / glutarate-semialdehyde dehydrogenase: EP23_08360, EP23_08880.
  Succinate semialdehyde <=> Succinate. Succinate semialdehyde + NADP+ + H2O <=> Succinate + NADPH + H+ (R00714, EC 1.2.1.16, 1.2.1.79). Catalysed by succinate-semialdehyde dehydrogenase / glutarate-semialdehyde dehydrogenase: EP23_08360, EP23_08880.
  Phosphatidate <=> CDP-diacylglycerol. CTP + Phosphatidate <=> Diphosphate + CDP-diacylglycerol (R01799, EC 2.7.7.41). Catalysed by phosphatidate cytidylyltransferase: EP23_02330, EP23_06750.
  L-Arogenate <=> L-Phenylalanine. L-Arogenate <=> L-Phenylalanine + H2O + CO2 (R00691, EC 4.2.1.51). Catalysed by prephenate dehydratase: EP23_05740.
  L-Glutamate 5-semialdehyde <=> L-Glutamate. L-Glutamate 5-semialdehyde + NADP+ + H2O <=> L-Glutamate + NADPH + H+ (R13148, EC 1.2.1.88). Catalysed by 1-pyrroline-5-carboxylate dehydrogenase: pruA (EP23_00500).
  Nitrate <=> Nitrite. Nitrate + Hydroquinone <=> Nitrite + Quinone + H2O (R09497, EC 1.7.5.1). Catalysed by nitrate reductase / nitrite oxidoreductase, alpha subunit: EP23_07670; nitrate reductase / nitrite oxidoreductase, beta subunit: narH; nitrate reductase gamma subunit: narI.
  D-Glucose 1-phosphate <=> D-Glucose 6-phosphate (R08639, EC 5.4.2.2). Catalysed by phosphoglucomutase: EP23_01335.
  Hexadecanoic acid <=> Palmitoyl-CoA. ATP + Hexadecanoic acid + CoA <=> AMP + Palmitoyl-CoA + Diphosphate (R01280, EC 6.2.1.3). Catalysed by long-chain-fatty-acid---CoA ligase: EP23_08985, EP23_11375.
  D-Ribose 5-phosphate <=> 5-Phospho-alpha-D-ribose 1-diphosphate. ATP + D-Ribose 5-phosphate <=> AMP + 5-Phospho-alpha-D-ribose 1-diphosphate (R01049, EC 2.7.6.1). Catalysed by ribose-phosphate pyrophosphokinase: EP23_10935.
  D-Ribose 5-phosphate + D-Glyceraldehyde 3-phosphate + L-Glutamine <=> Pyridoxal phosphate. D-Ribose 5-phosphate + D-Glyceraldehyde 3-phosphate + L-Glutamine <=> Pyridoxal phosphate + L-Glutamate + 3 H2O + Orthophosphate (R10089, EC 4.3.3.6). Catalysed by pyridoxal 5'-phosphate synthase pdxS subunit: pdxS (EP23_11105); pyridoxal 5'-phosphate synthase pdxT subunit: pdxT (EP23_11110).
  2-Oxoadipate <=> Glutaryl-CoA. 2-Oxoadipate + CoA + NAD+ <=> Glutaryl-CoA + CO2 + NADH + H+ (R01933, EC 1.2.1.-). Catalysed by dihydrolipoyl dehydrogenase: lpdA; 2-oxoglutarate dehydrogenase E2 component (dihydrolipoamide succinyltransferase): sucB.
  Malonyl-[acyl-carrier protein] + Hexadecanoyl-[acp] <=> 3-Oxostearoyl-[acp]. Hexadecanoyl-[acp] + Malonyl-[acyl-carrier protein] <=> 3-Oxostearoyl-[acp] + Acyl-carrier protein + CO2 (R07762, EC 2.3.1.179). Catalysed by 3-oxoacyl-[acyl-carrier-protein] synthase II: fabF.
  3-Oxostearoyl-[acp] <=> (3R)-3-Hydroxyoctadecanoyl-[acyl-carrier protein]. 3-Oxostearoyl-[acp] + NADPH + H+ <=> (3R)-3-Hydroxyoctadecanoyl-[acyl-carrier protein] + NADP+ (R07763, EC 1.1.1.100). Catalysed by 3-oxoacyl-[acyl-carrier protein] reductase: fabG, EP23_02440.
  (3R)-3-Hydroxyoctadecanoyl-[acyl-carrier protein] <=> (2E)-Octadecenoyl-[acp]. (3R)-3-Hydroxyoctadecanoyl-[acyl-carrier protein] <=> (2E)-Octadecenoyl-[acp] + H2O (R07764, EC 2.3.1.-, 4.2.1.-). Catalysed by 3-hydroxyacyl-[acyl-carrier-protein] dehydratase: fabZ.
  (2E)-Octadecenoyl-[acp] <=> Octadecanoyl-[acyl-carrier protein]. (2E)-Octadecenoyl-[acp] + NADH + H+ <=> Octadecanoyl-[acyl-carrier protein] + NAD+ (R07765, EC 1.3.1.9). Catalysed by enoyl-[acyl-carrier protein] reductase I: fabI.
  Octanoic acid <=> [Lipoyl-carrier protein E2]-N6-octanoyl-L-lysine. ATP + Octanoic acid + Lipoyl-carrier protein E2 <=> [Lipoyl-carrier protein E2]-N6-octanoyl-L-lysine + AMP + Diphosphate (R12429, EC 6.3.1.20). Catalysed by lipoate---protein ligase: EP23_00790.
  CoA <=> Acyl-carrier protein. CoA + Apo-[acyl-carrier protein] <=> Adenosine 3',5'-bisphosphate + Acyl-carrier protein (R01625, EC 2.7.8.7). Catalysed by holo-[acyl-carrier protein] synthase: EP23_06170.
  Propanoyl-CoA <=> Propanoyl phosphate. Propanoyl-CoA + Orthophosphate <=> Propanoyl phosphate + CoA (R00921, EC 2.3.1.8). Catalysed by phosphate acetyltransferase: pta.
  Propanoyl-CoA <=> 2-Methylacetoacetyl-CoA. Propanoyl-CoA + Acetyl-CoA <=> CoA + 2-Methylacetoacetyl-CoA (R00927, EC 2.3.1.16). Catalysed by acetyl-CoA acyltransferase: EP23_09000.
  Propanoyl-CoA <=> Enzyme N6-(S-propyldihydrolipoyl)lysine. Propanoyl-CoA + Enzyme N6-(dihydrolipoyl)lysine <=> CoA + Enzyme N6-(S-propyldihydrolipoyl)lysine (R10998, EC 2.3.1.168). Catalysed by 2-oxoisovalerate dehydrogenase E2 component (dihydrolipoyl transacylase): EP23_03405.
  L-Glutamate <=> L-Glutamine. L-Glutamine + H2O <=> L-Glutamate + Ammonia (R00256, EC 3.5.1.2, 6.3.5.5). Catalysed by carbamoyl-phosphate synthase large subunit: carB; carbamoyl-phosphate synthase small subunit: carA; phosphoribosylformylglycinamidine synthase subunit PurQ / glutaminase: purQ.
  2-Oxoglutaramate <=> 2-Oxoglutarate. 2-Oxoglutaramate + H2O <=> 2-Oxoglutarate + Ammonia (R00269, EC 3.5.1.3). Catalysed by omega-amidase: EP23_05985.
  L-Glutamate <=> D-Glutamate (R00260, EC 5.1.1.3). Catalysed by glutamate racemase: racE (EP23_01815).
  2-Oxoglutarate <=> L-Glutamate. 2 L-Glutamate + NADP+ <=> L-Glutamine + 2-Oxoglutarate + NADPH + H+ (R00114, EC 1.4.1.13). Catalysed by glutamate synthase (NADPH) large chain: gltB; glutamate synthase (NADPH) small chain: EP23_10775.
  L-Glutamate <=> (S)-1-Pyrroline-5-carboxylate. (S)-1-Pyrroline-5-carboxylate + NAD+ + 2 H2O <=> L-Glutamate + NADH + H+ (R00707, EC 1.2.1.88). Catalysed by 1-pyrroline-5-carboxylate dehydrogenase: pruA.
  2-Oxoglutarate <=> L-Glutamate. L-Glutamate + NAD+ + H2O <=> 2-Oxoglutarate + Ammonia + NADH + H+ (R00243, EC 1.4.1.2). Catalysed by glutamate dehydrogenase: EP23_00510.
  L-erythro-4-Hydroxyglutamate <=> L-1-Pyrroline-3-hydroxy-5-carboxylate. L-1-Pyrroline-3-hydroxy-5-carboxylate + NAD+ + 2 H2O <=> L-erythro-4-Hydroxyglutamate + NADH + H+ (R04444, EC 1.2.1.88). Catalysed by 1-pyrroline-5-carboxylate dehydrogenase: pruA.
  L-erythro-4-Hydroxyglutamate <=> L-1-Pyrroline-3-hydroxy-5-carboxylate. L-1-Pyrroline-3-hydroxy-5-carboxylate + NADP+ + 2 H2O <=> L-erythro-4-Hydroxyglutamate + NADPH + H+ (R04445, EC 1.2.1.88). Catalysed by 1-pyrroline-5-carboxylate dehydrogenase: pruA.
  L-erythro-4-Hydroxyglutamate <=> L-4-Hydroxyglutamate semialdehyde. L-erythro-4-Hydroxyglutamate + NADH + H+ <=> L-4-Hydroxyglutamate semialdehyde + NAD+ + H2O (R05051, EC 1.2.1.88). Catalysed by 1-pyrroline-5-carboxylate dehydrogenase: pruA.
  (4R)-4-Hydroxy-2-oxoglutarate <=> L-erythro-4-Hydroxyglutamate. D-Aspartate + (4R)-4-Hydroxy-2-oxoglutarate <=> Oxaloacetate + L-erythro-4-Hydroxyglutamate (R05053, EC 2.6.1.21). Catalysed by D-alanine transaminase: dat (EP23_04520).
  Glyoxylate <=> Glycolate. Glycolate + Acceptor <=> Glyoxylate + Reduced acceptor (R00476, EC 1.1.99.14). Catalysed by glycolate dehydrogenase FAD-linked subunit: EP23_07870; glycolate dehydrogenase iron-sulfur subunit: EP23_07865.
  Pyridoxine <=> Pyridoxine phosphate. ATP + Pyridoxine <=> ADP + Pyridoxine phosphate (R01909, EC 2.7.1.35). Catalysed by pyridoxine kinase: thiD (EP23_11405).
  Glycine <=> L-2-Amino-3-oxobutanoic acid. Acetyl-CoA + Glycine <=> CoA + L-2-Amino-3-oxobutanoic acid (R00371, EC 2.3.1.29). Catalysed by glycine C-acetyltransferase: EP23_11270.
  Ammonia <=> Carbamoyl phosphate. ATP + Ammonia + HCO3- <=> ADP + Carbamoyl phosphate + H2O (R00150, EC 2.7.2.2). Catalysed by carbamate kinase: arcC (EP23_09345).
  Acetate <=> Acetyl adenylate. ATP + Acetate <=> Diphosphate + Acetyl adenylate (R00316, EC 6.2.1.1). Catalysed by acetyl-CoA synthetase: acsA, EP23_09230.
  Acetyl adenylate <=> Acetyl-CoA. Acetyl adenylate + CoA <=> AMP + Acetyl-CoA (R00236, EC 6.2.1.1). Catalysed by acetyl-CoA synthetase: acsA, EP23_09230.
  Acetaldehyde <=> Acetate. Acetaldehyde + NAD+ + H2O <=> Acetate + NADH + H+ (R00710, EC 1.2.1.3). Catalysed by aldehyde dehydrogenase (NAD+): EP23_06400, EP23_07730.
  (S)-Lactate <=> Lactoyl-CoA. Lactoyl-CoA + Propanoate <=> (S)-Lactate + Propanoyl-CoA (R01449, EC 2.8.3.1). Catalysed by propionate CoA-transferase: EP23_08980.
  Pyruvate <=> Acetyl phosphate. Pyruvate + Orthophosphate + Oxygen <=> Acetyl phosphate + Hydrogen peroxide + CO2 (R00207, EC 1.2.3.3). Catalysed by pyruvate oxidase: EP23_05540.
  Acetyl phosphate <=> Acetate. Acetyl phosphate + H2O <=> Acetate + Orthophosphate (R00317, EC 3.6.1.7). Catalysed by acylphosphatase: EP23_02960.
  Pyruvate <=> Acetyl-CoA. Acetyl-CoA + Formate <=> CoA + Pyruvate (R00212, EC 2.3.1.54). Catalysed by formate C-acetyltransferase: pflB (EP23_07790).
  Pyruvate <=> (S)-Lactate. (S)-Lactate + NAD+ <=> Pyruvate + NADH + H+ (R00703, EC 1.1.1.27). Catalysed by L-lactate dehydrogenase: EP23_04580, EP23_09695.
  Pyruvate <=> L-Cysteine. L-Cysteine + H2O <=> Hydrogen sulfide + Pyruvate + Ammonia (R00782, EC 4.4.1.1, 4.4.1.13). Catalysed by cysteine-S-conjugate beta-lyase: EP23_10205; cystathionine gamma-lyase / homocysteine desulfhydrase: EP23_10730.
  L-Cystine <=> Thiocysteine. L-Cystine + H2O <=> Pyruvate + Ammonia + Thiocysteine (R02408, EC 4.4.1.1, 4.4.1.13). Catalysed by cysteine-S-conjugate beta-lyase: EP23_10205; cystathionine gamma-lyase / homocysteine desulfhydrase: EP23_10730.
  Pyruvate <=> D-Alanine. D-Alanine + 2-Oxoglutarate <=> Pyruvate + D-Glutamate (R01148, EC 2.6.1.21). Catalysed by D-alanine transaminase: dat.
  D-Alanine <=> D-Alanyl-D-alanine. ATP + 2 D-Alanine <=> ADP + Orthophosphate + D-Alanyl-D-alanine (R01150, EC 6.3.2.4). Catalysed by D-alanine-D-alanine ligase: EP23_06200.
  D-Alanine <=> O-D-Alanyl-poly(ribitol phosphate). ATP + D-Alanine + Poly(ribitol phosphate) <=> AMP + Diphosphate + O-D-Alanyl-poly(ribitol phosphate) (R02718, EC 6.1.1.13). Catalysed by D-alanine--poly(phosphoribitol) ligase subunit 1: dltA (EP23_00365); D-alanine--poly(phosphoribitol) ligase subunit 2: dltC (EP23_00375).
  Pyruvate <=> D-Alanine. D-Amino acid + Pyruvate <=> 2-Oxo acid + D-Alanine (R01344, EC 2.6.1.21). Catalysed by D-alanine transaminase: dat.
  L-Cysteine + [Enzyme]-cysteine <=> [Enzyme]-S-sulfanylcysteine. [Enzyme]-cysteine + L-Cysteine <=> [Enzyme]-S-sulfanylcysteine + L-Alanine (R07460, EC 2.8.1.7). Catalysed by cysteine desulfurase: EP23_03955, EP23_04360.
  Phosphoenolpyruvate <=> Pyruvate. Nucleoside triphosphate + Pyruvate <=> NDP + Phosphoenolpyruvate (R02320, EC 2.7.1.40). Catalysed by pyruvate kinase: pyk.
  Glyoxylate <=> Glycolate. Glycolate + NAD+ <=> Glyoxylate + NADH + H+ (R00717, EC 1.1.1.26). Catalysed by glyoxylate reductase: EP23_00360.
  2-Oxoglutarate <=> Succinyl-CoA. 2-Oxoglutarate + CoA + NAD+ <=> Succinyl-CoA + CO2 + NADH + H+ (R08549, EC 1.2.1.105). Catalysed by 2-oxoglutarate dehydrogenase E1 component: EP23_03005; dihydrolipoyl dehydrogenase: lpdA; 2-oxoglutarate dehydrogenase E2 component (dihydrolipoamide succinyltransferase): sucB.
  D-Glutamate <=> D-Glutamine. D-Glutamine + H2O <=> D-Glutamate + Ammonia (R01579, EC 3.5.1.2). Catalysed by phosphoribosylformylglycinamidine synthase subunit PurQ / glutaminase: purQ.
  2-Hydroxy-6-oxoocta-2,4,7-trienoate <=> 3-Vinylcatechol. 3-Vinylcatechol + Oxygen <=> 2-Hydroxy-6-oxoocta-2,4,7-trienoate (R05404, EC 1.13.11.2). Catalysed by catechol 2,3-dioxygenase: EP23_00120.
  (S)-Methylmalonate semialdehyde <=> Propanoyl-CoA. (S)-Methylmalonate semialdehyde + CoA + NAD+ <=> Propanoyl-CoA + CO2 + NADH + H+ (R00935, EC 1.2.1.27). Catalysed by malonate-semialdehyde dehydrogenase (acetylating) / methylmalonate-semialdehyde dehydrogenase: EP23_08700.
  (S)-Methylmalonate semialdehyde <=> Methylmalonate. (S)-Methylmalonate semialdehyde + NAD+ + H2O <=> Methylmalonate + NADH + H+ (R03869, EC 1.2.1.3). Catalysed by aldehyde dehydrogenase (NAD+): EP23_06400, EP23_07730.
  2-Methylpropanoyl-CoA <=> [Dihydrolipoyllysine-residue (2-methylpropanoyl)transferase] S-(2-methylpropanoyl)dihydrolipoyllysine. 2-Methylpropanoyl-CoA + Enzyme N6-(dihydrolipoyl)lysine <=> CoA + [Dihydrolipoyllysine-residue (2-methylpropanoyl)transferase] S-(2-methylpropanoyl)dihydrolipoyllysine (R02662, EC 2.3.1.168). Catalysed by 2-oxoisovalerate dehydrogenase E2 component (dihydrolipoyl transacylase): EP23_03405.
  D-Phenylalanine <=> Phenylpyruvate. D-Phenylalanine + 2-Oxoglutarate <=> Phenylpyruvate + D-Glutamate (R01582, EC 2.6.1.21). Catalysed by D-alanine transaminase: dat.
